One subsystem of PlantCoreMetabolism v2.0.0 (sshameer/Sorghum), a genome-scale metabolic model of an organism or community that the file does not name: 7 reactions.

1. NADH-DEHYDROG-A-RXN:NADH dehydrogenase (ubiquinone), EC 1.6.5.3
   5 H+ [mitochondrion] + UBIQUINONE [mitochondrion innermembrane interacting with cristal space] + NADH [mitochondrion] → NAD [mitochondrion] + 4 H+ [mitochondrial intermembrane space] + UBIQUINOL [mitochondrion innermembrane interacting with cristal space]

2. NADH-DEHYDROG-A-RXN:NADH dehydrogenase (ubiquinone), EC 1.6.5.3
   UBIQUINONE [mitochondrion innermembrane interacting with inter membrane space] + NADH [mitochondrion] + 5 H+ [mitochondrion] → 4 H+ [cytoplasm] + NAD [mitochondrion] + UBIQUINOL [mitochondrion innermembrane interacting with inter membrane space]

3. SUCCINATE-DEHYDROGENASE-UBIQUINONE-RXN:Succinate dehydrogenase (ubiquinone), EC 1.3.5.1
   Succinate [mitochondrion] + UBIQUINONE [mitochondrion innermembrane interacting with cristal space] → UBIQUINOL [mitochondrion innermembrane interacting with cristal space] + Fumarate [mitochondrion]

4. SUCCINATE-DEHYDROGENASE-UBIQUINONE-RXN:Succinate dehydrogenase (ubiquinone), EC 1.3.5.1
   UBIQUINONE [mitochondrion innermembrane interacting with inter membrane space] + Succinate [mitochondrion] → Fumarate [mitochondrion] + UBIQUINOL [mitochondrion innermembrane interacting with inter membrane space]

5. RXN-6883:NIL
   2 Oxidized_Ferroproteins [mitochondrion] + UBIQUINOL [mitochondrion innermembrane interacting with cristal space] → 2 H+ [mitochondrion] + 2 Reduced_Ferroproteins [mitochondrion] + UBIQUINONE [mitochondrion innermembrane interacting with cristal space]

6. RXN-6884:NIL
   4 H+ + 4 Reduced_Ferroproteins + OXYGEN-MOLECULE → 4 Oxidized_Ferroproteins + 2 H2O  (mitochondrion)

7. RXN-6883:NIL
   2 Oxidized_Ferroproteins [mitochondrion] + UBIQUINOL [mitochondrion innermembrane interacting with inter membrane space] → UBIQUINONE [mitochondrion innermembrane interacting with inter membrane space] + 2 H+ [mitochondrion] + 2 Reduced_Ferroproteins [mitochondrion]

Subsystem: aerobicrespiration--electrondonorIII